filtered-Reactions.tbl (DriesClose/Validation-PaRMMoSaHN): maltose degradation
Organism: an organism or community that the file does not name
4 reactions and 7 genes.

- Maltose + Phosphate => D-Glucose + beta-D-Glucose 1-phosphate in the cytosol. Maltose:phosphate 1-beta-D-glucosyltransferase (EC 2.4.1.8), encoded by OCPOBL_04615 or OCPOBL_04620 or OCPOBL_18590 or OCPOBL_18670 or OCPOBL_19925 or OCPOBL_19930. KEGG R01555, R06040; MetaNetX MNXR101717.
- beta-D-Glucose 1-phosphate <=> beta-D-Glucose 6-phosphate in the cytosol. beta-D-Glucose 1-phosphate 1,6-phosphomutase (EC 5.4.2.6), encoded by OCPOBL_18585. KEGG R02728; MetaNetX MNXR102549.
- Phosphate + beta-Maltose => beta-D-Glucose 1-phosphate + ALPHA-D-GLUCOSE in the cytosol. Maltose:phosphate 1-beta-D-glucosyltransferase (EC 2.4.1.8), encoded by OCPOBL_04615 or OCPOBL_04620 or OCPOBL_18590 or OCPOBL_18670 or OCPOBL_19925 or OCPOBL_19930.
- Maltose + Phosphate => beta-D-Glucose 1-phosphate + ALPHA-D-GLUCOSE in the cytosol. Maltose:phosphate 1-beta-D-glucosyltransferase (EC 2.4.1.8), encoded by OCPOBL_04615 or OCPOBL_04620 or OCPOBL_18590 or OCPOBL_18670 or OCPOBL_19925 or OCPOBL_19930.

Genes: OCPOBL_04615, OCPOBL_04620, OCPOBL_18590, OCPOBL_18670, OCPOBL_19925, OCPOBL_19930, OCPOBL_18585